One subsystem of 585530.3 (emmamglass/ProbioticsAndWomensHealth), a genome-scale metabolic model of Brevibacterium mcbrellneri ATCC 49030: 16 reactions and 29 genes.
The model file names no subsystems; reactions are grouped by the subsystem or pathway that their identifiers have in BiGG, VMH, KEGG or MetaCyc, so a group may be only a fragment of its pathway.
Gene identifiers with a prefix, such as bly:A2T55_06160, appear to be sequence matches in KEGG and can belong to other species.

1. 2,3-Dehydroadipyl-Coa Hydratase, EC 4.2.1.17
   (3S)-3-Hydroxyadipyl-CoA <=> 5-Carboxy-2-pentenoyl-CoA + H2O  (cytosol)
   Genes: bly:A2T55_06160 or blut:EW640_07465 or cai:Caci_4435 or blut:EW640_06515 or bri:FDF13_02495 or bly:A2T55_03300

2. 3-oxo-5,6-dehydrosuberyl-CoA thiolase, EC 2.3.1.16
   (5Z)-7-carboxy-3-oxohept-5-enoyl-CoA + CoA <=> Acetyl-CoA + 5-Carboxy-2-pentenoyl-CoA  (cytosol)
   Genes: aalg:AREALGSMS7_02917

3. Succinyl-CoA:acetyl-CoA C-acyltransferase, EC 2.3.1.-, 2.3.1.16, 2.3.1.174
   Acetyl-CoA + Succinyl-CoA <=> 3-Oxoadipyl-CoA + CoA  (cytosol)
   Genes: bri:FDF13_06500

4. 3-Hydroxyadipyl-Coa Dehydrogenase, EC 1.1.1.157, 1.1.1.35
   NAD + (3S)-3-Hydroxyadipyl-CoA <=> NADH + H+ + 3-Oxoadipyl-CoA  (cytosol)
   Genes: mick:B1A86_00010075

5. N-Benzoylglycine amidohydrolase, EC 3.5.1.32
   Hippurate + H2O <=> Glycine + Benzoate  (cytosol)
   Genes: bpdz:BBN53_01180 or bam:Bamb_5896 or mesp:C1M53_17255 or buf:D8682_18605

6. Phenylalanine Transaminase, EC 2.6.1.1, 2.6.1.5, 2.6.1.57
   L-Glutamate + Phenylpyruvate <=> 2-Oxoglutarate + L-Phenylalanine  (cytosol)
   Genes: frp:AX769_14230 or leif:HF024_03545 or blut:EW640_01205 or bri:FDF13_01485

7. L-Phenylalanine:oxygen 2-oxidoreductase (decarboxylating), EC 1.11.1.21, 1.11.1.7, 1.13.12.9
   O2 + L-Phenylalanine => 2-Phenylacetamide + H2O + CO2  (cytosol)

8. 2-phenylacetamide amidohydrolase, EC 3.5.1.4
   2-Phenylacetamide + H2O + H+ <=> PACT + NH3  (cytosol)
   Genes: lagg:B0E33_10030 or blut:EW640_12875

9. Phenylacetate-Coa Ligase, EC 6.2.1.30
   ATP + CoA + PACT => PPi + AMP + 2 H+ + Phenylacetyl-CoA  (cytosol)
   Genes: blut:EW640_14570 or dwd:DSCW_47150 or dba:Dbac_1405

10. Phenylacetyl-Coa:Oxygen Oxidoreductase (1,2-Epoxidizing), EC 1.14.13.149
   Phenylacetyl-CoA + NADPH + O2 + H+ => 2-(1,2-Epoxy-1,2-dihydrophenyl)acetyl-CoA + H2O + NADP  (cytosol)
   Genes: far:ABE41_003835 or pof:GS400_12190

11. phenylacetyl-CoA:quinone oxidoreductase, EC 1.17.5.1
   2 Chinone + H2O + Phenylacetyl-CoA <=> Phenylglyoxylyl-CoA + 2 Quinol  (cytosol)
   Genes: cari:FNU76_15275

12. phenylglyoxylyl-CoA hydrolase, EC 3.1.2.25
   H2O + Phenylglyoxylyl-CoA => Benzoylformate + CoA + H+  (cytosol)
   Genes: cari:FNU76_15275

13. 2-(1,2-Epoxy-1,2-Dihydrophenyl)Acetyl-Coa Isomerase, EC 5.3.3.18
   2-Oxepin-2(3H)-ylideneacetyl-CoA => 2-(1,2-Epoxy-1,2-dihydrophenyl)acetyl-CoA  (cytosol)
   Genes: aalg:AREALGSMS7_02917

14. trans-Cinnamate,NADH:oxygen oxidoreductase (2,3-hydroxylating), EC 1.14.12.19
   (E)-Cinnamate + NADH + O2 + H+ => cis-3-(3-Carboxyethenyl)-3,5-cyclohexadiene-1,2-diol + NAD  (cytosol)
   Genes: bri:FDF13_11445 or rub:GBA63_09830 or bri:FDF13_05315

15. 3-phenylpropanoate,NADH:oxygen oxidoreductase (2,3-hydroxylating), EC 1.14.12.19
   Phenylpropanoate + NADH + O2 + H+ => cis-3-(3-carboxyethyl)-3,5-cyclohexadiene-1,2-diol + NAD  (cytosol)
   Genes: bri:FDF13_11445 or rub:GBA63_09830 or bri:FDF13_05315

16. Caffeoyl-CoA O-methyltransferase, EC 2.1.1.104
   Caffeoyl-CoA + S-Adenosyl-L-methionine <=> Feruloyl-CoA + S-Adenosyl-homocysteine + H+  (cytosol)
   Genes: lby:Lbys_1586

Subsystem: Phenylalanine metabolism